One subsystem of AGORA2 Campylobacter jejuni subsp jejuni 04197, a genome-scale metabolic model of Campylobacter jejuni subsp jejuni 04197, version 2.01: 5 reactions and 1 gene.

1. Chloramphenicol Microbiota nitroreduction
   Chloramphenicol + H+ + NADPH ⇌ H2O + NADP+ + Nitrosochloramphenicol  (cytosol)
   Genes: 1111075.3.400.peg

2. Cytochrome Cbb3 oxidase (Ubiquinol), periplasmatic
   4 H+ [cytosol] + 0.5 O2 [cytosol] + Ubiquinol-8 [cytosol] → H2O [cytosol] + 4 H+ [periplasm] + Ubiquinone-8 [cytosol]

3. Clonazepam Microbiota nitroreduction
   Clonazepam + 3 H+ + 3 NADPH ⇌ 7-Aminoclonazepam + 2 H2O + 3 NADP+  (cytosol)
   Genes: 1111075.3.400.peg

4. H+/K+ Gastric/Non-Gastric P-ATPase And ABC ATPase, periplasmatic, EC 3.6.3.10, 3.6.3.12
   ATP [cytosol] + H2O [cytosol] + potassium [periplasm] → ADP [cytosol] + H+ [periplasm] + potassium [cytosol] + phosphate [cytosol]

5. Nitrazepam Microbiota nitroreduction
   3 H+ + 3 NADPH + Nitrazepam, Benzalin, Neozepam ⇌ 7-Amino Nitrozepam + 2 H2O + 3 NADP+  (cytosol)
   Genes: 1111075.3.400.peg

Subsystem: Drug metabolism